Pantothenate and CoA biosynthesis in Lactobacillus acetotolerans
Subsystem of Lactobacillus acetotolerans strain BM-LA14527 (Tjmoutinho/Lactobacillus), a genome-scale metabolic model of Lactobacillus acetotolerans. It holds 9 reactions and 4 genes.
The model file names no subsystems; reactions are grouped by the subsystem or pathway that their identifiers have in BiGG, VMH, KEGG or MetaCyc, so a group may be only a fragment of its pathway.

1. ATP:pantothenate 4'-phosphotransferase (rxn12510_c), EC 2.7.1.33
   ATP + PAN <-> ADP + H+ + 4-phosphopantothenate  (cytosol)
   Genes: 1600_._6_._peg_._868 or 1600_._6_._peg_._868

2. (R)-4'-Phosphopantothenate:L-cysteine ligase (rxn09177_c), EC 6.3.2.5
   CTP + L-Cysteine + 4-phosphopantothenate -> PPi + CMP + 2 H+ + (R)-4'-Phosphopantothenoyl-L-cysteine  (cytosol)
   Genes: 1600_._6_._peg_._491

3. ATP:pantothenate 4'-phosphotransferase (rxn03047_c), EC 2.7.1.33
   ATP + N-Pantothenoylcysteine <-> ADP + H+ + (R)-4'-Phosphopantothenoyl-L-cysteine  (cytosol)
   Genes: 1600_._6_._peg_._868

4. N-[(R)-4'-Phosphopantothenoyl]-L-cysteine carboxy-lyase (rxn02341_c), EC 4.1.1.36
   H+ + (R)-4'-Phosphopantothenoyl-L-cysteine -> CO2 + Phosphopantetheine  (cytosol)
   Genes: 1600_._6_._peg_._491 and 1600_._6_._peg_._491

5. ATP:pantetheine-4'-phosphate adenylyltransferase (rxn02175_c), EC 2.7.7.3
   ATP + Phosphopantetheine <-> PPi + Dephospho-CoA  (cytosol)
   Genes: 1600_._6_._peg_._49

6. ATP:dephospho-CoA 3'-phosphotransferase (rxn00100_c), EC 2.7.1.24
   ATP + Dephospho-CoA -> ADP + CoA + H+  (cytosol)
   Genes: 1600_._6_._peg_._1353

7. ATP:pantothenate 4'-phosphotransferase (rxn02128_c), EC 2.7.1.33, 2.7.1.34
   ATP + Pantetheine <-> ADP + H+ + Phosphopantetheine  (cytosol)
   Genes: 1600_._6_._peg_._868

8. [Acyl-carrier-protein] 4'-pantetheine-phosphohydrolase (rxn06022_c), EC 3.1.4.14
   2 H+ + Phosphopantetheine + apo-ACP -> H2O + ACP  (cytosol)

9. (R)-4'-Phosphopantothenate:L-cysteine ligase (rxn12512_c), EC 6.3.2.5, 6.3.2.51
   ATP + L-Cysteine + 4-phosphopantothenate -> PPi + AMP + 2 H+ + (R)-4'-Phosphopantothenoyl-L-cysteine  (cytosol)
   Genes: 1600_._6_._peg_._491

Genes: 1600_._6_._peg_._491, 1600_._6_._peg_._1353, 1600_._6_._peg_._49, 1600_._6_._peg_._868